# Ubiquinone and other terpenoid-quinone biosynthesis - Campylobacter coli FB1
KEGG pathway ccof00130
Organism: Campylobacter coli FB1 (Prokaryotes > Bacteria > Campylobacterota > Campylobacter)
Projected from a reference pathway through KEGG orthologs, so not all of it need apply to this organism.
Class: Metabolism > Metabolism of cofactors and vitamins

Ubiquinone (UQ), also called coenzyme Q, and plastoquinone (PQ) are electron carriers in oxidative phosphorylation and photosynthesis, respectively. The quinoid nucleus of ubiquinone is derived from the shikimate pathway; 4-hydroxybenzoate is directly formed from chorismate in bacteria, while it can be formed from either chorismate or tyrosine in yeast. The following biosynthesis of terpenoid moiety involves reactions of prenylation, decarboxylation, and three hydroxylations alternating with three methylations. The order of these reactions are somewhat different between bacteria and yeast. Phylloquinone (vitamin K1), menaquinone (vitamin K2), and tocopherol (vitamin E) are fat-soluble vitamins. Phylloquinone is a compound present in all photosynthetic plants serving as a cofactor for photosystem I-mediated electron transport. Menaquinone is an obligatory component of the electron-transfer pathway in bacteria.

Menaquinone biosynthesis, modified futalosine pathway (module M00931, complete in this genome):
1. Chorismate => 3-[(1-Carboxyvinyl)oxy]benzoate. Chorismate <=> 3-[(1-Carboxyvinyl)oxy]benzoate + H2O (R10666, EC 4.2.1.151). Catalysed by chorismate dehydratase: VC76_06450.
2. 3-[(1-Carboxyvinyl)oxy]benzoate => 6-Amino-6-deoxyfutalosine. S-Adenosyl-L-methionine + 3-[(1-Carboxyvinyl)oxy]benzoate + H2O <=> 6-Amino-6-deoxyfutalosine + L-Methionine + HCO3- (R10667, EC 2.5.1.120). Catalysed by aminodeoxyfutalosine synthase: mqnE_2 (VC76_06860).
3. 6-Amino-6-deoxyfutalosine => Dehypoxanthine futalosine. 6-Amino-6-deoxyfutalosine + H2O <=> Dehypoxanthine futalosine + Adenine (R10668, EC 3.2.2.30). Catalysed by adenosylhomocysteine/aminodeoxyfutalosine nucleosidase: pfs (VC76_08155).
4. Dehypoxanthine futalosine => Cyclic dehypoxanthine futalosine. Dehypoxanthine futalosine + S-Adenosyl-L-methionine <=> Cyclic dehypoxanthine futalosine + 5'-Deoxyadenosine + L-Methionine (R08588, EC 1.21.98.1). Catalysed by cyclic dehypoxanthinyl futalosine synthase: mqnE_1 (VC76_02415).
5. Cyclic dehypoxanthine futalosine => 1,4-Dihydroxy-6-naphthoate. Cyclic dehypoxanthine futalosine <=> 1,4-Dihydroxy-6-naphthoate + Glycerone (R08589, EC 4.1.99.29). Catalysed by 5,8-dihydroxy-2-naphthoate synthase: mqnD (VC76_08320).

Further reactions:
* 4-Hydroxybenzoate + all-trans-Polyprenyl diphosphate => 4-Hydroxy-3-polyprenylbenzoate. all-trans-Polyprenyl diphosphate + 4-Hydroxybenzoate <=> 4-Hydroxy-3-polyprenylbenzoate + Diphosphate (R05000, EC 2.5.1.39). Catalysed by 4-hydroxybenzoate polyprenyltransferase: ubiA (VC76_07910).
* 2-Methoxy-6-all-trans-polyprenyl-1,4-benzoquinol => 5-Methoxy-2-methyl-3-(all-trans-polyprenyl)benzene-1,4-diol. S-Adenosyl-L-methionine + 2-Methoxy-6-all-trans-polyprenyl-1,4-benzoquinol <=> S-Adenosyl-L-homocysteine + 5-Methoxy-2-methyl-3-(all-trans-polyprenyl)benzene-1,4-diol (R09737, EC 2.1.1.201). Catalysed by demethylmenaquinone methyltransferase / 2-methoxy-6-polyprenyl-1,4-benzoquinol methylase: ubiE (VC76_01710).
* Demethylmenaquinol => Menaquinol. Demethylmenaquinol + S-Adenosyl-L-methionine <=> Menaquinol + S-Adenosyl-L-homocysteine (R09736, EC 2.1.1.163). Catalysed by demethylmenaquinone methyltransferase / 2-methoxy-6-polyprenyl-1,4-benzoquinol methylase: ubiE.
* 4-Hydroxy-3-polyprenylbenzoate => 2-Polyprenylphenol. 2-Polyprenylphenol + CO2 <=> 4-Hydroxy-3-polyprenylbenzoate (R04985, EC 4.1.1.98). Catalysed by 4-hydroxy-3-polyprenylbenzoate decarboxylase: ubiD (VC76_02845); flavin prenyltransferase: pad1 (VC76_03715).
* 6-Amino-6-deoxyfutalosine => Futalosine. 6-Amino-6-deoxyfutalosine + H2O <=> Futalosine + Ammonia (R10695, EC 3.5.4.40). Catalysed by aminodeoxyfutalosine deaminase: VC76_00335.
* 2-Polyprenyl-6-methoxy-1,4-benzoquinone + S-Adenosyl-L-methionine <=> 2-Polyprenyl-3-methyl-6-methoxy-1,4-benzoquinone + S-Adenosyl-L-homocysteine (R08774). Catalysed by demethylmenaquinone methyltransferase / 2-methoxy-6-polyprenyl-1,4-benzoquinol methylase: ubiE.

Modules complete in this genome:
* Menaquinone biosynthesis, modified futalosine pathway (M00931)
